Leptolyngbya_sp.O-77 (paromita98/RECONSTRUCTION-OF-GENOME-SCALE-METABOLIC-MODEL): phosphopantothenate biosynthesis I
Organism: an organism or community that the file does not name
7 reactions and 4 genes.

reaction | equation | compartment | EC | gene rule | PMID
2-dehydropantoate formaldehyde-lyase (3-methyl-2-oxobutanoate-forming) | Formaldehyde + 3-Methyl-2-oxobutanoate → 2-Dehydropantoate | cytosol | 2.1.2.11 | NZ_AP017367_1_2969755_2970525 | -
5,10-Methylenetetrahydrofolate:3-methyl-2-oxobutanoate hydroxymethyltransferase | H2O + 5-10-Methylenetetrahydrofolate + 3-Methyl-2-oxobutanoate ⇌ Tetrahydrofolate + 2-Dehydropantoate | cytosol | 2.1.2.11 | NZ_AP017367_1_2969755_2970525 | -
(R)-Pantoate:NADP+ 2-oxidoreductase | NADP + Pantoate ⇌ H+ + NADPH + 2-Dehydropantoate | cytosol | 1.1.1.169 | NZ_AP017367_1_297443_296577 | -
(R)-Pantoate:beta-alanine ligase (AMP-forming) | ATP + beta-Alanine + Pantoate → PPi + 2 H+ + AMP + PAN | cytosol | 6.3.2.1 | NZ_AP017367_1_3356879_3358483 | -
ATP:pantothenate 4'-phosphotransferase | ATP + PAN → H+ + ADP + 4-phosphopantothenate | cytosol | 2.7.1.33 | NZ_AP017367_1_442722_443468 | -
ATP:pantothenate 4'-phosphotransferase | ATP + Pantetheine → H+ + ADP + Phosphopantetheine | cytosol | 2.7.1.33 | NZ_AP017367_1_442722_443468 | -
ATP:pantothenate 4'-phosphotransferase | ATP + N-Pantothenoylcysteine → H+ + ADP + (R)-4'-Phosphopantothenoyl-L-cysteine | cytosol | 2.7.1.33 | NZ_AP017367_1_442722_443468 | -